AGORA2 Moraxella catarrhalis 103P14B1: Butanoate metabolism
Organism: Moraxella catarrhalis 103P14B1
4 reactions and 4 genes.
Reactions are grouped by the subsystem they have in other AGORA2 strains.

1. (S)-3-Hydroxybutanoyl-coa[c] 3-epimerase (3HBCOAE), EC 5.1.2.3
   (S)-3-hydroxybutanoyl-CoA(4-) <-> (R)-3-hydroxybutanoyl-CoA(4-)  (cytoplasm)
   Genes: E9K_RS02100 or E9K_RS02100

2. acyl-CoA dehydrogenase (butanoyl-CoA) (ACOAD1), EC 1.3.8.1
   crotonoyl-CoA(4-) + H+ + NADH <-> Butanoyl-CoA + NAD+  (cytoplasm)
   Genes: E9K_RS07165

3. (S,S)-Butane-2,3-diol:NAD+ oxidoreductase (SBTDOX), EC 1.1.1.76
   (S,S)-2,3-Butanediol + NAD+ <-> (S)-Acetoin + H+ + NADH  (cytoplasm)
   Genes: E9K_RS08615

4. succinate-semialdehyde dehydrogenase (NADP), reversible (SSALyr), EC 1.2.1.16
   H2O + NADP+ + Succinic semialdehyde <-> 2 H+ + NADPH + Succinate  (cytoplasm)
   Genes: E9K_RS06040